One subsystem of Model Exported from COBRA Toolbox (emilpaulitz/PCM), a genome-scale metabolic model of an organism or community that the file does not name: 3 reactions.

reaction | equation | compartment | EC | gene rule | PMID
AMP aminohydrolase | Adenosine 5-monophosphate + H2O, water + H+, proton + 0.447474 prot_standard → Inosine 5-Monophosphate + Ammonia | chloroplast | 3.5.4.17, 3.5.4.6 | - | -
IMP:NAD+ oxidoreductase | H2O, water + H+, proton + Inosine 5-Monophosphate + Nicotinamide adenine dinucleotide + 0.447474 prot_standard → Nicotinamide adenine dinucleotide - reduced + Xanthosine 5'-phosphate | chloroplast | 1.1.1.205 | - | -
IMP:NAD+ oxidoreductase (reversible) | Nicotinamide adenine dinucleotide - reduced + Xanthosine 5'-phosphate + 0.447474 prot_standard → H2O, water + H+, proton + Inosine 5-Monophosphate + Nicotinamide adenine dinucleotide | chloroplast | 1.1.1.205 | - | -

Subsystem: MetaCyc:adenosine nucleotides degradation I